A KEGG organism pathway
Organism: Kwoniella dejecticola (Eukaryotes > Fungi > Basidiomycetes > Tremellomycetes)
The steps and any description are KEGG's general ones. This genome's genes are matched to them by orthology.

Reaction sequence 1:
Step 1: Acetyl-[acyl-carrier protein] + Malonyl-[acyl-carrier protein] => Acetoacetyl-[acp]. Acetyl-[acyl-carrier protein] + Malonyl-[acyl-carrier protein] <=> Acetoacetyl-[acp] + CO2 + Acyl-carrier protein (R04355, EC 2.3.1.86). Catalysed by fatty acid synthase subunit alpha, fungi type: I303_105790 (28969511).
Step 2: Acetoacetyl-[acp] => (3R)-3-Hydroxybutanoyl-[acyl-carrier protein]. (3R)-3-Hydroxybutanoyl-[acyl-carrier protein] + NADP+ <=> Acetoacetyl-[acp] + NADPH + H+ (R04533, EC 2.3.1.86). Catalysed by fatty acid synthase subunit alpha, fungi type: I303_105790.
Step 3: (3R)-3-Hydroxybutanoyl-[acyl-carrier protein] => But-2-enoyl-[acyl-carrier protein]. (3R)-3-Hydroxybutanoyl-[acyl-carrier protein] <=> But-2-enoyl-[acyl-carrier protein] + H2O (R04428, EC 2.3.1.86). Catalysed by fatty acid synthase subunit beta, fungi type: I303_105791 (28969512).
Step 4: But-2-enoyl-[acyl-carrier protein] => Butyryl-[acp]. Butyryl-[acp] + NADP+ <=> But-2-enoyl-[acyl-carrier protein] + NADPH + H+ (R04430, EC 2.3.1.86). Catalysed by fatty acid synthase subunit beta, fungi type: I303_105791.
Step 5: Butyryl-[acp] + Malonyl-[acyl-carrier protein] => 3-Oxohexanoyl-[acp]. Butyryl-[acp] + Malonyl-[acyl-carrier protein] <=> 3-Oxohexanoyl-[acp] + CO2 + Acyl-carrier protein (R04952, EC 2.3.1.86). Catalysed by fatty acid synthase subunit alpha, fungi type: I303_105790.
Step 6: 3-Oxohexanoyl-[acp] => (3R)-3-Hydroxyhexanoyl-[acyl-carrier protein]. (3R)-3-Hydroxyhexanoyl-[acyl-carrier protein] + NADP+ <=> 3-Oxohexanoyl-[acp] + NADPH + H+ (R04953, EC 2.3.1.86). Catalysed by fatty acid synthase subunit alpha, fungi type: I303_105790.
Step 7: (3R)-3-Hydroxyhexanoyl-[acyl-carrier protein] => trans-Hex-2-enoyl-[acp]. (3R)-3-Hydroxyhexanoyl-[acyl-carrier protein] <=> trans-Hex-2-enoyl-[acp] + H2O (R04954, EC 2.3.1.86). Catalysed by fatty acid synthase subunit beta, fungi type: I303_105791.
Step 8: trans-Hex-2-enoyl-[acp] => Hexanoyl-[acp]. Hexanoyl-[acp] + NADP+ <=> trans-Hex-2-enoyl-[acp] + NADPH + H+ (R04956, EC 2.3.1.86). Catalysed by fatty acid synthase subunit beta, fungi type: I303_105791.
Step 9: Hexanoyl-[acp] + Malonyl-[acyl-carrier protein] => 3-Oxooctanoyl-[acp]. Hexanoyl-[acp] + Malonyl-[acyl-carrier protein] <=> 3-Oxooctanoyl-[acp] + CO2 + Acyl-carrier protein (R04957, EC 2.3.1.86). Catalysed by fatty acid synthase subunit alpha, fungi type: I303_105790.
Step 10: 3-Oxooctanoyl-[acp] => (3R)-3-Hydroxyoctanoyl-[acyl-carrier protein]. (3R)-3-Hydroxyoctanoyl-[acyl-carrier protein] + NADP+ <=> 3-Oxooctanoyl-[acp] + NADPH + H+ (R04536, EC 2.3.1.86). Catalysed by fatty acid synthase subunit alpha, fungi type: I303_105790.
Step 11: (3R)-3-Hydroxyoctanoyl-[acyl-carrier protein] => trans-Oct-2-enoyl-[acp]. (3R)-3-Hydroxyoctanoyl-[acyl-carrier protein] <=> trans-Oct-2-enoyl-[acp] + H2O (R04537, EC 2.3.1.86). Catalysed by fatty acid synthase subunit beta, fungi type: I303_105791.
Step 12: trans-Oct-2-enoyl-[acp] => Octanoyl-[acp]. Octanoyl-[acp] + NADP+ <=> trans-Oct-2-enoyl-[acp] + NADPH + H+ (R04959, EC 2.3.1.86). Catalysed by fatty acid synthase subunit beta, fungi type: I303_105791.
Step 13: Octanoyl-[acp] + Malonyl-[acyl-carrier protein] => 3-Oxodecanoyl-[acp]. Octanoyl-[acp] + Malonyl-[acyl-carrier protein] <=> 3-Oxodecanoyl-[acp] + CO2 + Acyl-carrier protein (R04960, EC 2.3.1.86). Catalysed by fatty acid synthase subunit alpha, fungi type: I303_105790.
Step 14: 3-Oxodecanoyl-[acp] => (3R)-3-Hydroxydecanoyl-[acyl-carrier protein]. (3R)-3-Hydroxydecanoyl-[acyl-carrier protein] + NADP+ <=> 3-Oxodecanoyl-[acp] + NADPH (R04534, EC 2.3.1.86). Catalysed by fatty acid synthase subunit alpha, fungi type: I303_105790.
Step 15: (3R)-3-Hydroxydecanoyl-[acyl-carrier protein] => trans-Dec-2-enoyl-[acp]. (3R)-3-Hydroxydecanoyl-[acyl-carrier protein] <=> trans-Dec-2-enoyl-[acp] + H2O (R04535, EC 2.3.1.86). Catalysed by fatty acid synthase subunit beta, fungi type: I303_105791.
Step 16: trans-Dec-2-enoyl-[acp] => Decanoyl-[acp]. Decanoyl-[acp] + NADP+ <=> trans-Dec-2-enoyl-[acp] + NADPH + H+ (R04962, EC 2.3.1.86). Catalysed by fatty acid synthase subunit beta, fungi type: I303_105791.
Step 17: Decanoyl-[acp] + Malonyl-[acyl-carrier protein] => 3-Oxododecanoyl-[acp]. Decanoyl-[acp] + Malonyl-[acyl-carrier protein] <=> 3-Oxododecanoyl-[acp] + CO2 + Acyl-carrier protein (R04963, EC 2.3.1.86). Catalysed by fatty acid synthase subunit alpha, fungi type: I303_105790.
Step 18: 3-Oxododecanoyl-[acp] => (3R)-3-Hydroxydodecanoyl-[acyl-carrier protein]. (3R)-3-Hydroxydodecanoyl-[acyl-carrier protein] + NADP+ <=> 3-Oxododecanoyl-[acp] + NADPH + H+ (R04964, EC 2.3.1.86). Catalysed by fatty acid synthase subunit alpha, fungi type: I303_105790.
Step 19: (3R)-3-Hydroxydodecanoyl-[acyl-carrier protein] => trans-Dodec-2-enoyl-[acp]. (3R)-3-Hydroxydodecanoyl-[acyl-carrier protein] <=> trans-Dodec-2-enoyl-[acp] + H2O (R04965, EC 2.3.1.86). Catalysed by fatty acid synthase subunit beta, fungi type: I303_105791.
Step 20: trans-Dodec-2-enoyl-[acp] => Dodecanoyl-[acyl-carrier protein]. Dodecanoyl-[acyl-carrier protein] + NADP+ <=> trans-Dodec-2-enoyl-[acp] + NADPH + H+ (R04725, EC 2.3.1.86). Catalysed by fatty acid synthase subunit beta, fungi type: I303_105791.
Step 21: Dodecanoyl-[acyl-carrier protein] + Malonyl-[acyl-carrier protein] => 3-Oxotetradecanoyl-[acp]. Dodecanoyl-[acyl-carrier protein] + Malonyl-[acyl-carrier protein] <=> 3-Oxotetradecanoyl-[acp] + CO2 + Acyl-carrier protein (R04726, EC 2.3.1.86). Catalysed by fatty acid synthase subunit alpha, fungi type: I303_105790.
Step 22: 3-Oxotetradecanoyl-[acp] => (3R)-3-Hydroxytetradecanoyl-[acyl-carrier protein]. (3R)-3-Hydroxytetradecanoyl-[acyl-carrier protein] + NADP+ <=> 3-Oxotetradecanoyl-[acp] + NADPH + H+ (R04566, EC 2.3.1.86). Catalysed by fatty acid synthase subunit alpha, fungi type: I303_105790.
Step 23: (3R)-3-Hydroxytetradecanoyl-[acyl-carrier protein] => trans-Tetradec-2-enoyl-[acp]. (3R)-3-Hydroxytetradecanoyl-[acyl-carrier protein] <=> trans-Tetradec-2-enoyl-[acp] + H2O (R04568, EC 2.3.1.86). Catalysed by fatty acid synthase subunit beta, fungi type: I303_105791.
Step 24: trans-Tetradec-2-enoyl-[acp] => Tetradecanoyl-[acp]. Tetradecanoyl-[acp] + NADP+ <=> trans-Tetradec-2-enoyl-[acp] + NADPH + H+ (R04967, EC 2.3.1.86). Catalysed by fatty acid synthase subunit beta, fungi type: I303_105791.
Step 25: Tetradecanoyl-[acp] + Malonyl-[acyl-carrier protein] => 3-Oxohexadecanoyl-[acp]. Tetradecanoyl-[acp] + Malonyl-[acyl-carrier protein] <=> 3-Oxohexadecanoyl-[acp] + CO2 + Acyl-carrier protein (R04968, EC 2.3.1.86). Catalysed by fatty acid synthase subunit alpha, fungi type: I303_105790.
Step 26: 3-Oxohexadecanoyl-[acp] => (3R)-3-Hydroxypalmitoyl-[acyl-carrier protein]. (3R)-3-Hydroxypalmitoyl-[acyl-carrier protein] + NADP+ <=> 3-Oxohexadecanoyl-[acp] + NADPH + H+ (R04543, EC 2.3.1.86). Catalysed by fatty acid synthase subunit alpha, fungi type: I303_105790.
Step 27: (3R)-3-Hydroxypalmitoyl-[acyl-carrier protein] => trans-Hexadec-2-enoyl-[acp]. (3R)-3-Hydroxypalmitoyl-[acyl-carrier protein] <=> trans-Hexadec-2-enoyl-[acp] + H2O (R04544, EC 2.3.1.86). Catalysed by fatty acid synthase subunit beta, fungi type: I303_105791.
Step 28: trans-Hexadec-2-enoyl-[acp] => Hexadecanoyl-[acp]. Hexadecanoyl-[acp] + NADP+ <=> trans-Hexadec-2-enoyl-[acp] + NADPH + H+ (R04970, EC 2.3.1.86). Catalysed by fatty acid synthase subunit beta, fungi type: I303_105791.

Reaction sequence 2:
Step 1: Palmitoyl-CoA => trans-Hexadec-2-enoyl-CoA. Palmitoyl-CoA + FAD <=> trans-Hexadec-2-enoyl-CoA + FADH2 (R01279, EC 1.3.3.6, 1.3.8.7). Catalysed by acyl-CoA oxidase: I303_106292 (28970011); acyl-CoA dehydrogenase: I303_100631 (28964333), I303_102096 (28965462).
Step 2: trans-Hexadec-2-enoyl-CoA <=> (S)-3-Hydroxyhexadecanoyl-CoA. (S)-3-Hydroxyhexadecanoyl-CoA <=> trans-Hexadec-2-enoyl-CoA + H2O (R04738, EC 4.2.1.17). Catalysed by enoyl-CoA hydratase: I303_104823 (28967895).
Step 3: (S)-3-Hydroxyhexadecanoyl-CoA <=> 3-Oxopalmitoyl-CoA. (S)-3-Hydroxyhexadecanoyl-CoA + NAD+ <=> 3-Oxopalmitoyl-CoA + NADH + H+ (R04737, EC 1.1.1.35). Catalysed by 3-hydroxyacyl-CoA dehydrogenase: I303_102618 (28966331), I303_107150 (28970250).
Step 4: 3-Oxopalmitoyl-CoA <=> Tetradecanoyl-CoA + Acetyl-CoA. Tetradecanoyl-CoA + Acetyl-CoA <=> CoA + 3-Oxopalmitoyl-CoA (R03991, EC 2.3.1.16). Catalysed by acetyl-CoA acyltransferase 2: I303_100090 (28963789); acetyl-CoA acyltransferase 1: I303_100145 (28963844).
Step 5: Tetradecanoyl-CoA => trans-Tetradec-2-enoyl-CoA. Tetradecanoyl-CoA + FAD <=> trans-Tetradec-2-enoyl-CoA + FADH2 (R03990, EC 1.3.3.6, 1.3.8.7). Catalysed by acyl-CoA oxidase: I303_106292; acyl-CoA dehydrogenase: I303_100631, I303_102096.
Step 6: trans-Tetradec-2-enoyl-CoA <=> (S)-3-Hydroxytetradecanoyl-CoA. (S)-3-Hydroxytetradecanoyl-CoA <=> trans-Tetradec-2-enoyl-CoA + H2O (R04740, EC 4.2.1.17). Catalysed by enoyl-CoA hydratase: I303_104823.
Step 7: (S)-3-Hydroxytetradecanoyl-CoA <=> 3-Oxotetradecanoyl-CoA. (S)-3-Hydroxytetradecanoyl-CoA + NAD+ <=> 3-Oxotetradecanoyl-CoA + NADH (R04739, EC 1.1.1.35). Catalysed by 3-hydroxyacyl-CoA dehydrogenase: I303_102618, I303_107150.
Step 8: 3-Oxotetradecanoyl-CoA <=> Lauroyl-CoA + Acetyl-CoA. Lauroyl-CoA + Acetyl-CoA <=> CoA + 3-Oxotetradecanoyl-CoA (R03858, EC 2.3.1.16). Catalysed by acetyl-CoA acyltransferase 2: I303_100090; acetyl-CoA acyltransferase 1: I303_100145.
Step 9: Lauroyl-CoA => 2-trans-Dodecenoyl-CoA. Lauroyl-CoA + FAD <=> 2-trans-Dodecenoyl-CoA + FADH2 (R03857, EC 1.3.3.6, 1.3.8.7). Catalysed by acyl-CoA oxidase: I303_106292; acyl-CoA dehydrogenase: I303_100631, I303_102096.
Step 10: 2-trans-Dodecenoyl-CoA <=> (S)-3-Hydroxydodecanoyl-CoA. (S)-3-Hydroxydodecanoyl-CoA <=> 2-trans-Dodecenoyl-CoA + H2O (R04170, EC 4.2.1.17). Catalysed by enoyl-CoA hydratase: I303_104823.
Step 11: (S)-3-Hydroxydodecanoyl-CoA <=> 3-Oxododecanoyl-CoA. (S)-3-Hydroxydodecanoyl-CoA + NAD+ <=> 3-Oxododecanoyl-CoA + NADH + H+ (R04741, EC 1.1.1.35). Catalysed by 3-hydroxyacyl-CoA dehydrogenase: I303_102618, I303_107150.
Step 12: 3-Oxododecanoyl-CoA <=> Decanoyl-CoA + Acetyl-CoA. Decanoyl-CoA + Acetyl-CoA <=> CoA + 3-Oxododecanoyl-CoA (R04742, EC 2.3.1.16). Catalysed by acetyl-CoA acyltransferase 2: I303_100090; acetyl-CoA acyltransferase 1: I303_100145.
Step 13: Decanoyl-CoA => trans-Dec-2-enoyl-CoA. Decanoyl-CoA + FAD <=> trans-Dec-2-enoyl-CoA + FADH2 (R04754, EC 1.3.3.6, 1.3.8.7). Catalysed by acyl-CoA oxidase: I303_106292; acyl-CoA dehydrogenase: I303_100631, I303_102096.
Step 14: trans-Dec-2-enoyl-CoA <=> (S)-Hydroxydecanoyl-CoA. (S)-Hydroxydecanoyl-CoA <=> trans-Dec-2-enoyl-CoA + H2O (R04744, EC 4.2.1.17). Catalysed by enoyl-CoA hydratase: I303_104823.
Step 15: (S)-Hydroxydecanoyl-CoA <=> 3-Oxodecanoyl-CoA. (S)-Hydroxydecanoyl-CoA + NAD+ <=> 3-Oxodecanoyl-CoA + NADH + H+ (R04743, EC 1.1.1.35). Catalysed by 3-hydroxyacyl-CoA dehydrogenase: I303_102618, I303_107150.
Step 16: 3-Oxodecanoyl-CoA <=> Octanoyl-CoA + Acetyl-CoA. Octanoyl-CoA + Acetyl-CoA <=> CoA + 3-Oxodecanoyl-CoA (R03778, EC 2.3.1.16). Catalysed by acetyl-CoA acyltransferase 2: I303_100090; acetyl-CoA acyltransferase 1: I303_100145.
Step 17: Octanoyl-CoA => trans-Oct-2-enoyl-CoA. Octanoyl-CoA + FAD <=> trans-Oct-2-enoyl-CoA + FADH2 (R03777, EC 1.3.3.6, 1.3.8.7). Catalysed by acyl-CoA oxidase: I303_106292; acyl-CoA dehydrogenase: I303_100631, I303_102096.
Step 18: trans-Oct-2-enoyl-CoA <=> (S)-3-Hydroxyoctanoyl-CoA. (S)-3-Hydroxyoctanoyl-CoA <=> trans-Oct-2-enoyl-CoA + H2O (R04746, EC 4.2.1.17). Catalysed by enoyl-CoA hydratase: I303_104823.
Step 19: (S)-3-Hydroxyoctanoyl-CoA <=> 3-Oxooctanoyl-CoA. (S)-3-Hydroxyoctanoyl-CoA + NAD+ <=> 3-Oxooctanoyl-CoA + NADH + H+ (R04745, EC 1.1.1.35). Catalysed by 3-hydroxyacyl-CoA dehydrogenase: I303_102618, I303_107150.
Step 20: 3-Oxooctanoyl-CoA <=> Hexanoyl-CoA + Acetyl-CoA. Hexanoyl-CoA + Acetyl-CoA <=> CoA + 3-Oxooctanoyl-CoA (R04747, EC 2.3.1.16). Catalysed by acetyl-CoA acyltransferase 2: I303_100090; acetyl-CoA acyltransferase 1: I303_100145.
Step 21: Hexanoyl-CoA => trans-Hex-2-enoyl-CoA. Hexanoyl-CoA + FAD <=> trans-Hex-2-enoyl-CoA + FADH2 (R04751, EC 1.3.3.6, 1.3.8.5, 1.3.8.7). Catalysed by acyl-CoA oxidase: I303_106292; acyl-CoA dehydrogenase: I303_100631, I303_102096; short-chain 2-methylacyl-CoA dehydrogenase: I303_105387 (28968867).
Step 22: trans-Hex-2-enoyl-CoA <=> (S)-Hydroxyhexanoyl-CoA. (S)-Hydroxyhexanoyl-CoA <=> trans-Hex-2-enoyl-CoA + H2O (R04749, EC 4.2.1.17). Catalysed by enoyl-CoA hydratase: I303_104823.
Step 23: (S)-Hydroxyhexanoyl-CoA <=> 3-Oxohexanoyl-CoA. (S)-Hydroxyhexanoyl-CoA + NAD+ <=> 3-Oxohexanoyl-CoA + NADH + H+ (R04748, EC 1.1.1.35). Catalysed by 3-hydroxyacyl-CoA dehydrogenase: I303_102618, I303_107150.
Step 24: 3-Oxohexanoyl-CoA <=> Butanoyl-CoA + Acetyl-CoA. Acetyl-CoA + Butanoyl-CoA <=> CoA + 3-Oxohexanoyl-CoA (R01177, EC 2.3.1.16, 2.3.1.9). Catalysed by acetyl-CoA C-acetyltransferase: I303_103062 (28966781); acetyl-CoA acyltransferase 2: I303_100090; acetyl-CoA acyltransferase 1: I303_100145.
Step 25: Butanoyl-CoA <=> Crotonoyl-CoA. Butanoyl-CoA + FAD <=> FADH2 + Crotonoyl-CoA (R01175, EC 1.3.3.6, 1.3.8.7). Catalysed by acyl-CoA oxidase: I303_106292; acyl-CoA dehydrogenase: I303_100631, I303_102096; short-chain 2-methylacyl-CoA dehydrogenase: I303_105387.
Step 26: Crotonoyl-CoA <=> (S)-3-Hydroxybutanoyl-CoA. (S)-3-Hydroxybutanoyl-CoA <=> Crotonoyl-CoA + H2O (R03026, EC 4.2.1.17). Catalysed by enoyl-CoA hydratase: I303_104823.
Step 27: (S)-3-Hydroxybutanoyl-CoA <=> Acetoacetyl-CoA. (S)-3-Hydroxybutanoyl-CoA + NAD+ <=> Acetoacetyl-CoA + NADH + H+ (R01975, EC 1.1.1.35). Catalysed by 3-hydroxyacyl-CoA dehydrogenase: I303_102618, I303_107150.
Step 28: Acetoacetyl-CoA <=> Acetyl-CoA. 2 Acetyl-CoA <=> CoA + Acetoacetyl-CoA (R00238, EC 2.3.1.16, 2.3.1.9). Catalysed by acetyl-CoA C-acetyltransferase: I303_103062; acetyl-CoA acyltransferase 2: I303_100090; acetyl-CoA acyltransferase 1: I303_100145.

Reaction sequence 3:
Step 1: Acetyl-CoA => Malonyl-CoA. ATP + Acetyl-CoA + HCO3- <=> ADP + Orthophosphate + Malonyl-CoA (R00742, EC 6.4.1.2). Catalysed by acetyl-CoA carboxylase / biotin carboxylase 1: I303_106469 (28971972).
Step 2: Malonyl-CoA => Malonyl-[acyl-carrier protein]. Malonyl-CoA + Acyl-carrier protein <=> CoA + Malonyl-[acyl-carrier protein] (R01626, EC 2.3.1.86). Catalysed by fatty acid synthase subunit beta, fungi type: I303_105791.
Step 3: From the substrate of step 1: Acetyl-CoA => Acetyl-[acyl-carrier protein]. Acetyl-CoA + Acyl-carrier protein <=> CoA + Acetyl-[acyl-carrier protein] (R01624, EC 2.3.1.86). Catalysed by fatty acid synthase subunit beta, fungi type: I303_105791.
Step 4: Acetyl-[acyl-carrier protein] + Malonyl-[acyl-carrier protein] => Acetoacetyl-[acp]. Reaction R04355 (I303_105790), as in step 1 of reaction sequence 1.

Reaction sequence 4 (genes listed for only part of it):
Step 1: (6Z,9Z,12Z,15Z,18Z,21Z)-Tetracosahexaenoyl-CoA => (2E,6Z,9Z,12Z,15Z,18Z,21Z)-Tetracosaheptaenoyl-CoA. (6Z,9Z,12Z,15Z,18Z,21Z)-Tetracosahexaenoyl-CoA + Oxygen <=> (2E,6Z,9Z,12Z,15Z,18Z,21Z)-Tetracosaheptaenoyl-CoA + Hydrogen peroxide (R07934, EC 1.3.3.6). Catalysed by acyl-CoA oxidase: I303_106292.
Step 2: (2E,6Z,9Z,12Z,15Z,18Z,21Z)-Tetracosaheptaenoyl-CoA => (3R,6Z,9Z,12Z,15Z,18Z,21Z)-3-Hydroxytetracosahexaenoyl-CoA. Reaction R07935. No gene is listed for this step.
Step 3: (3R,6Z,9Z,12Z,15Z,18Z,21Z)-3-Hydroxytetracosahexaenoyl-CoA => (6Z,9Z,12Z,15Z,18Z,21Z)-3-Oxotetracosahexaenoyl-CoA. Reaction R07936. No gene is listed for this step.
Step 4: (6Z,9Z,12Z,15Z,18Z,21Z)-3-Oxotetracosahexaenoyl-CoA => (4Z,7Z,10Z,13Z,16Z,19Z)-Docosahexaenoyl-CoA. (4Z,7Z,10Z,13Z,16Z,19Z)-Docosahexaenoyl-CoA + Acetyl-CoA <=> CoA + (6Z,9Z,12Z,15Z,18Z,21Z)-3-Oxotetracosahexaenoyl-CoA (R07937, EC 2.3.1.16). Catalysed by acetyl-CoA acyltransferase 1: I303_100145.
Step 5: New starting compound: (6Z,9Z,12Z,15Z,18Z)-Tetracosapentaenoyl-CoA => (2E,6Z,9Z,12Z,15Z,18Z)-Tetracosahexaenoyl-CoA. (6Z,9Z,12Z,15Z,18Z)-Tetracosapentaenoyl-CoA + Oxygen <=> (2E,6Z,9Z,12Z,15Z,18Z)-Tetracosahexaenoyl-CoA + Hydrogen peroxide (R07950, EC 1.3.3.6). Catalysed by acyl-CoA oxidase: I303_106292.
Step 6: (2E,6Z,9Z,12Z,15Z,18Z)-Tetracosahexaenoyl-CoA => (3R,6Z,9Z,12Z,15Z,18Z)-3-Hydroxytetracosapentaenoyl-CoA. Reaction R07951. No gene is listed for this step.
Step 7: (3R,6Z,9Z,12Z,15Z,18Z)-3-Hydroxytetracosapentaenoyl-CoA => (6Z,9Z,12Z,15Z,18Z)-3-Oxotetracosapentaenoyl-CoA. Reaction R07952. No gene is listed for this step.
Step 8: (6Z,9Z,12Z,15Z,18Z)-3-Oxotetracosapentaenoyl-CoA => (4Z,7Z,10Z,13Z,16Z)-Docosapentaenoyl-CoA. (4Z,7Z,10Z,13Z,16Z)-Docosapentaenoyl-CoA + Acetyl-CoA <=> CoA + (6Z,9Z,12Z,15Z,18Z)-3-Oxotetracosapentaenoyl-CoA (R07953, EC 2.3.1.16). Catalysed by acetyl-CoA acyltransferase 1: I303_100145.

Further reactions:
  Hexadecanoic acid => Palmitoyl-CoA. ATP + Hexadecanoic acid + CoA <=> AMP + Palmitoyl-CoA + Diphosphate (R01280, EC 6.2.1.3). Catalysed by long-chain-fatty-acid---CoA ligase: I303_101092 (28964795), I303_103208 (28966931), I303_104496 (28968225).
  Hexadecanoyl-[acp] => Palmitoyl-CoA. Hexadecanoyl-[acp] + CoA <=> Palmitoyl-CoA + Acyl-carrier protein (R10700, EC 2.3.1.86). Catalysed by fatty acid synthase subunit beta, fungi type: I303_105791.
  Palmitoyl-CoA => Hexadecanoic acid. Palmitoyl-CoA + H2O <=> CoA + Hexadecanoic acid (R01274, EC 3.1.2.22). Catalysed by palmitoyl-protein thioesterase: I303_104151 (28968570).
  3-Oxostearoyl-CoA => 3-Hydroxyoctadecanoyl-CoA. 3-Oxostearoyl-CoA + NADPH + H+ <=> 3-Hydroxyoctadecanoyl-CoA + NADP+ (R07759, EC 1.1.1.330). Catalysed by 17beta-estradiol 17-dehydrogenase / very-long-chain 3-oxoacyl-CoA reductase: I303_104830 (28967888).
  (2E)-Octadecenoyl-CoA => Stearoyl-CoA. (2E)-Octadecenoyl-CoA + NADPH + H+ <=> Stearoyl-CoA + NADP+ (R07761, EC 1.3.1.93). Catalysed by very-long-chain enoyl-CoA reductase: I303_108377 (28970995).
  Links Stearoyl-CoA and Oleoyl-CoA. Stearoyl-CoA + 2 Ferrocytochrome b5 + Oxygen + 2 H+ <=> Oleoyl-CoA + 2 Ferricytochrome b5 + 2 H2O (R02222, EC 1.14.19.1). Catalysed by stearoyl-CoA desaturase (Delta-9 desaturase): I303_102091 (28965467), I303_107589 (28971298).
  Links Oleoyl-CoA and Linoleoyl-CoA. Oleoyl-CoA + 2 Ferrocytochrome b5 + Oxygen + 2 H+ <=> Linoleoyl-CoA + 2 Ferricytochrome b5 + 2 H2O (R11043, EC 1.14.19.6). Catalysed by omega-6 fatty acid desaturase / acyl-lipid omega-6 desaturase (Delta-12 desaturase): I303_105194 (28969058).
  Malonate => Malonyl-CoA. ATP + Malonate + CoA <=> AMP + Diphosphate + Malonyl-CoA (R12300, EC 6.2.1.76, 6.2.1.-). Catalysed by malonyl-CoA/methylmalonyl-CoA synthetase: I303_101289 (28964996).

This pathway is Fatty acid metabolism - Kwoniella dejecticola.
KEGG pathway kdj01212
Class: Pathway map

Modules complete in this genome:
  beta-Oxidation, acyl-CoA synthesis (M00086)
  Fatty acid biosynthesis, initiation (M00082)
  Fatty acid biosynthesis, elongation (M00083)
  beta-Oxidation (M00087)
